One subsystem of AGORA2 Escherichia coli MS 196 1, a genome-scale metabolic model of Escherichia coli MS 196 1, version 2.01: 27 reactions and 20 genes.

1. oxidoreductase, EC 1.14.13.-
   2-Octaprenyl-3-methyl-6-methoxy-1,4-benzoquinone + NADPH + O2 → H2O + NADP+ + 2-Octaprenyl-3-methyl-5-hydroxy-6-methoxy-1,4-benzoquinone  (cytosol)
   Genes: 749548.3.4462_16.peg

2. 3-demethylubiquinone-9 3-o-methyltransferase, EC 2.1.1.64
   S-Adenosyl-L-methionine + 2-Octaprenyl-3-methyl-5-hydroxy-6-methoxy-1,4-benzoquinone ⇌ S-Adenosyl-L-homocysteine + Ubiquinone-8  (cytosol)
   Genes: 749548.3.2132_11.peg or 749548.3.2132_11.peg or 749548.3.2133_11.peg or 749548.3.2133_11.peg or 749548.3.591_11.peg or 749548.3.591_11.peg

3. S-adenosylmethione,2-demthylmenaquinone methyltransferase (menaquinone 7)
   S-Adenosyl-L-homocysteine + Menaquinol 7 + NADP+ → 2-Demethylmenaquinone 7 + S-Adenosyl-L-methionine + NADPH  (cytosol)

4. 1,4-dihydroxy-2-naphthoate polyprenyltransferase, EC 2.5.1.74
   2-Demethylmenaquinone 7 + CO2 + NADH + Diphosphate → 1,4-Dihydroxy-2-naphthoate + all-trans-Heptaprenyl diphosphate + NAD+  (cytosol)

5. 1,4-dihydroxy-2-naphthoate octaprenyltransferase
   1,4-Dihydroxy-2-naphthoate + all-trans-Octaprenyl diphosphate → 2-Demethylmenaquinone 8 + CO2 + H+ + Diphosphate  (cytosol)
   Genes: 749548.3.2078.peg

6. S-adenosylmethione:2-demthylmenaquinone methyltransferase (menaquinone 8)
   2-Demethylmenaquinone 8 + S-Adenosyl-L-methionine ⇌ S-Adenosyl-L-homocysteine + H+ + Menaquinone 8  (cytosol)
   Genes: 749548.3.4542.peg

7. 1,4-dihydroxy-2-naphthoate octaprenyltransferase, EC 2.5.1.74
   1,4-Dihydroxy-2-naphthoate + H+ + all-trans-Octaprenyl diphosphate → 2-Demethylmenaquinol 8 + CO2 + Diphosphate  (cytosol)

8. S-adenosylmethione:2-demthylmenaquinole methyltransferase (menaquinone 8), EC 2.1.1.163
   2-Demethylmenaquinol 8 + S-Adenosyl-L-methionine → S-Adenosyl-L-homocysteine + H+ + Menaquinol 8  (cytosol)

9. 3-Dimethylubiquinonol 3-methyltransferase, EC 2.1.1.64
   2-Octaprenyl-3-methyl-5-hydroxy-6-methoxy-1,4-benzoquinol + S-Adenosyl-L-methionine → S-Adenosyl-L-homocysteine + H+ + Ubiquinol-8  (cytosol)

10. 2-octaprenyl-6-hydroxyphenol methylase, EC 2.1.1.222, 2.1.1.64
   2-Octaprenyl-6-hydroxyphenol + S-Adenosyl-L-methionine → 2-Octaprenyl-6-methoxyphenol + S-Adenosyl-L-homocysteine + H+  (cytosol)
   Genes: 749548.3.2132_11.peg or 749548.3.2132_11.peg or 749548.3.2133_11.peg or 749548.3.2133_11.peg or 749548.3.591_11.peg or 749548.3.591_11.peg

11. 2-octaprenyl-6-methoxyphenol hydroxylase, EC 1.14.13.-
   2-Octaprenyl-6-methoxyphenol + O2 → 2-Octaprenyl-6-methoxy-1,4-benzoquinone + H2O  (cytosol)
   Genes: 749548.3.3526.peg

12. 2-octaprenyl-6-methoxyphenol hydroxylase (anaerobic), EC 1.14.13.-
   2-Octaprenyl-6-methoxyphenol + 2 ATP + 3 H2O + NAD+ → 2-Octaprenyl-6-methoxy-1,4-benzoquinol + 2 ADP + 3 H+ + NADH + 2 phosphate  (cytosol)

13. 2-Octaprenyl-6-methoxy-benzoquinol methylase, EC 2.1.1.201
   2-Octaprenyl-6-methoxy-1,4-benzoquinol + S-Adenosyl-L-methionine → 2-Octaprenyl-3-methyl-6-methoxy- 1,4-benzoquinol + S-Adenosyl-L-homocysteine + H+  (cytosol)

14. 2-Octaprenyl-3-methyl-6-methoxy-1,4-benzoquinol hydroxylase (anaerobic), EC 1.14.13.-
   2-Octaprenyl-3-methyl-6-methoxy- 1,4-benzoquinol + 2 ATP + 3 H2O + NAD+ → 2-Octaprenyl-3-methyl-5-hydroxy-6-methoxy-1,4-benzoquinol + 2 ADP + 3 H+ + NADH + 2 phosphate  (cytosol)

15. Chorismate pyruvate lyase, EC 4.1.3.40
   chorismate → 4-hydroxybenzoate + Pyruvate  (cytosol)
   Genes: 749548.3.346_1.peg

16. Hydroxybenzoate octaprenyltransferase, EC 2.5.1.39
   4-hydroxybenzoate + all-trans-Octaprenyl diphosphate → 3-Octaprenyl-4-hydroxybenzoate + Diphosphate  (cytosol)
   Genes: 749548.3.347_4.peg

17. Octaprenyl-hydroxybenzoate decarboxylase, EC 4.1.1.-
   3-Octaprenyl-4-hydroxybenzoate + H+ → 2-Octaprenylphenol + CO2  (cytosol)
   Genes: 749548.3.4549_6.peg

18. 2-Octaprenylphenol hydroxylase (anaerobic)
   2-Octaprenylphenol + 2 ATP + 3 H2O + NAD+ → 2-Octaprenyl-6-hydroxyphenol + 2 ADP + 3 H+ + NADH + 2 phosphate  (cytosol)

19. 2 succinyl 6 hydroxy 2 4 cyclohexadiene 1 carboxylate synthase, EC 4.2.99.20, 2.2.1.9
   2-Oxoglutarate + H+ + Isochorismate ⇌ 2-Succinyl-6-hydroxy-2,4-cyclohexadiene-1-carboxylate + CO2 + Pyruvate  (cytosol)

20. O-succinylbenzoate-CoA synthase, EC 4.2.1.-
   2-Succinyl-6-hydroxy-2,4-cyclohexadiene-1-carboxylate → H2O + o-Succinylbenzoate  (cytosol)
   Genes: 749548.3.3112.peg

21. o-succinylbenzoate-CoA ligase, EC 6.2.1.26
   ATP + CoA + o-Succinylbenzoate → AMP + Diphosphate + O-Succinylbenzoyl-CoA  (cytosol)
   Genes: 749548.3.3110.peg or 749548.3.3111.peg

22. 1,4-dihydroxy-2-naphthoyl-CoA synthase
   H+ + O-Succinylbenzoyl-CoA → 1,4-Dihydroxy-2-naphthoyl-CoA + H2O  (cytosol)
   Genes: HMPREF9551_RS09990

23. 1,4-dihydroxy-2-naphthoyl-CoA hydrolase
   1,4-Dihydroxy-2-naphthoyl-CoA + H2O → CoA + 1,4-Dihydroxy-2-naphthoate + H+  (cytosol)
   Genes: 749548.3.3597.peg

24. naphthoate synthase, EC 4.1.3.36
   O-Succinylbenzoyl-CoA → CoA + 1,4-Dihydroxy-2-naphthoate  (cytosol)
   Genes: 749548.3.3113.peg

25. isochorismate synthase, EC 5.4.99.6
   chorismate ⇌ Isochorismate  (cytosol)
   Genes: 749548.3.3116.peg or 749548.3.4437.peg

26. 2-succinyl-5-enolpyruvyl-6-hydroxy-3-cyclohexene-1-carboxylic-acid synthase, EC 2.2.1.9
   2-Oxoglutarate + H+ + Isochorismate → 2-Succinyl-5-enolpyruvyl-6-hydroxy-3-cyclohexene-1-carboxylate + CO2  (cytosol)
   Genes: 749548.3.3115.peg

27. 2-succinyl-6-hydroxy-2,4-cyclohexadiene-1-carboxylate synthase, EC 4.2.99.20
   2-Succinyl-5-enolpyruvyl-6-hydroxy-3-cyclohexene-1-carboxylate → 2-Succinyl-6-hydroxy-2,4-cyclohexadiene-1-carboxylate + Pyruvate  (cytosol)
   Genes: 749548.3.3114.peg

Subsystem: Ubiquinone and other terpenoid-quinone biosynthesis